Xanthosine utilization (xap region) in an organism or community that the file does not name
Subsystem of TBepi2057Balanced (celawson87/reverseEcology), a genome-scale metabolic model of an organism or community that the file does not name. It holds 7 reactions and 1 gene.

reaction | equation | compartment | EC | gene rule | PMID
Deoxyguanosine:orthophosphate ribosyltransferase | H+ + Phosphate + Deoxyguanosine <-> Guanine + deoxyribose-1-phosphate | cytoplasm | 2.4.2.1, 2.4.2.4 | kb|g.250088.CDS.542 | -
guanosine:orthophosphate ribosyltransferase | H+ + Phosphate + Guanosine <-> Guanine + Ribose 1-phosphate | cytoplasm | 2.4.2.1, 2.4.2.15 | kb|g.250088.CDS.542 | -
Xanthosine:orthophosphate ribosyltransferase | H+ + Phosphate + Xanthosine <-> Ribose 1-phosphate + XAN | cytoplasm | 2.4.2.1 | kb|g.250088.CDS.542 | -
Adenosine:orthophosphate ribosyltransferase | H+ + Phosphate + Adenosine <-> Ribose 1-phosphate + Adenine | cytoplasm | 2.4.2.1 | kb|g.250088.CDS.542 | -
Deoxyadenosine:orthophosphate ribosyltransferase | H+ + Phosphate + Deoxyadenosine <-> deoxyribose-1-phosphate + Adenine | cytoplasm | 2.4.2.1, 2.4.2.4 | kb|g.250088.CDS.542 | -
Deoxyinosine:orthophosphate ribosyltransferase | H+ + Phosphate + Deoxyinosine <-> deoxyribose-1-phosphate + HYXN | cytoplasm | 2.4.2.1, 2.4.2.4 | kb|g.250088.CDS.542 | -
inosine:orthophosphate ribosyltransferase | H+ + Phosphate + Inosine <-> Ribose 1-phosphate + HYXN | cytoplasm | 2.4.2.1, 2.4.2.15 | kb|g.250088.CDS.542 | -